Phosphatidylethanolamine Biosynthesis PE(20:3(5Z,8Z,14Z)-O(11S,12R)/15:0) (SMP0127386, PW129005)

Organism: Homo sapiens
Category: Metabolic

Summary:
Phosphatidylethanolamines (PE) are a class of phospholipids that incorporate a phosphoric acid headgroup into a diacylglycerol backbone. They are the second most abundant phospholipid in eukaryotic cell membranes, and contrary to phosphatidylcholine, it is concentrated with phosphatidylserine in the cell membrane's inner leaflet. In Homo sapiens, there exist two phosphatidylethanolamine biosynthesis pathways. In the visualization, all enzymes that are dark green in colour are membrane-localized. The first pathway synthesizes phosphatidylethanolamine from ethanolamine via the Kennedy pathway. First, the cytosol-localized enzyme choline/ethanolamine kinase catalyzes the conversion of choline into phosphocholine. Second, choline-phosphate cytidylyltransferase, localized to the endoplasmic reticulum membrane, catalyzes the conversion of phosphocholine to CDP-choline. Last, choline/ethanolaminephosphotransferase catalyzes phosphatidylcholine biosynthesis from CDP-choline. It requires either magnesium or manganese ions as cofactors. Phosphatidylethanolamine is also synthesized from phosphatidylserine at the mitochondrial inner membrane by phosphatidylserine decarboxylase. Phosphatidylserine, itself, is synthesized using a base-exchange reaction with phosphatidylcholine. This reaction is catalyzed by phosphatidylserine synthase which is located in the endoplasmic reticulum membrane.

Reactions among these elements:
1. Ethanolamine + Adenosine triphosphate => O-Phosphoethanolamine + Adenosine diphosphate + Hydrogen Ion; enzyme: Choline/ethanolamine kinase (CHKA)
2. Cytidine triphosphate + O-Phosphoethanolamine => Pyrophosphate + CDP-ethanolamine; enzyme: Ethanolamine-phosphate cytidylyltransferase (PCYT2)

Proteins:
Choline/ethanolamine kinase (CHKB, Q9Y259); Ethanolamine-phosphate cytidylyltransferase (PCYT2, Q99447); PhosphatidylSerine SYnthase; Choline/EthanolaminePhosphoTransferase

Genes in the diagram:
CHKA, PTDSS1, PISD, CEPT1

Metabolites:
Adenosine diphosphate; Adenosine triphosphate; Carbon dioxide; CDP-ethanolamine; Choline; Cytidine monophosphate; Cytidine triphosphate; Ethanolamine; Hydrogen Ion; L-Serine; O-Phosphoethanolamine; Phosphatidylcholine; Pyrophosphate

References:
PMID 22791820, PMID 10893425, PMID 19915674, PMID 1618328, PMID 16554811, PMID 15489334, PMID 9083101, PMID 14702039